Metabolic pathways - Methylocystis bryophila (part 7 of 8)
KEGG pathway mbry01100
Organism: Methylocystis bryophila (Prokaryotes > Bacteria > Alphaproteobacteria > Methylocystis)
Projected from a reference pathway through KEGG orthologs, so not all of it need apply to this organism.

Further reactions
  Methanesulfonic acid <=> Sulfite. Methanesulfonic acid + Reduced FMN + Oxygen <=> FMN + Sulfite + H2O + Formaldehyde (R10206, EC 1.14.14.34, 1.14.14.5). Catalysed by FMN reductase: B1812_04410; alkanesulfonate monooxygenase: B1812_04425.
  L-Methionine <=> Methanethiol. L-Methionine + H2O <=> Methanethiol + Ammonia + 2-Oxobutanoate (R00654, EC 4.4.1.11). Catalysed by methionine-gamma-lyase: B1812_02095.
  S-Methyl-5-thio-D-ribulose 1-phosphate <=> S-Methyl-1-thio-D-xylulose 5-phosphate (R12718, EC 5.3.3.23). Catalysed by S-methyl-5-thioribulose 1-phosphate isomerase: B1812_01625.
  S-Methyl-1-thio-D-xylulose 5-phosphate <=> 1-Deoxy-D-xylulose 5-phosphate. S-Methyl-1-thio-D-xylulose 5-phosphate + Glutathione <=> 1-Deoxy-D-xylulose 5-phosphate + S-(Methylsulfanyl)glutathione (R12946, EC 2.8.4.6). Catalysed by S-methyl-1-thioxylulose 5-phosphate methylthiotransferase: B1812_01620.
  Cob(I)yrinate a,c diamide <=> Adenosyl cobyrinate a,c diamide. Cob(I)yrinate a,c diamide + ATP <=> Adenosyl cobyrinate a,c diamide + Triphosphate (R05220, EC 2.5.1.17). Catalysed by cob(I)alamin adenosyltransferase: B1812_04855, B1812_05600; cob(I)alamin adenosyltransferase: B1812_03405.
  1-(5'-Phosphoribosyl)-5-amino-4-imidazolecarboxamide <=> 5-Amino-4-imidazolecarboxyamide. 1-(5'-Phosphoribosyl)-5-amino-4-imidazolecarboxamide + Diphosphate <=> 5-Amino-4-imidazolecarboxyamide + 5-Phospho-alpha-D-ribose 1-diphosphate (R04378, EC 2.4.2.7). Catalysed by adenine phosphoribosyltransferase: B1812_12160.
  Hypoxanthine <=> Adenine. Adenine + H2O <=> Hypoxanthine + Ammonia (R01244, EC 3.5.4.2). Catalysed by adenine deaminase: B1812_21365.
  IMP <=> Hypoxanthine. IMP + Diphosphate <=> Hypoxanthine + 5-Phospho-alpha-D-ribose 1-diphosphate (R01132, EC 2.4.2.8). Catalysed by hypoxanthine phosphoribosyltransferase: B1812_21360.
  Chloroxanthin <=> 3,4-Dihydrospheroidene. Chloroxanthin + S-Adenosyl-L-methionine <=> 3,4-Dihydrospheroidene + S-Adenosyl-L-homocysteine (R07533, EC 2.1.1.210). Catalysed by demethylspheroidene O-methyltransferase: B1812_02310.
  Demethylspheroidene <=> Spheroidene. Demethylspheroidene + S-Adenosyl-L-methionine <=> Spheroidene + S-Adenosyl-L-homocysteine (R07535, EC 2.1.1.210). Catalysed by demethylspheroidene O-methyltransferase: B1812_02310.
  Dimethylallyl diphosphate <=> tRNA containing 6-isopentenyladenosine. Dimethylallyl diphosphate + tRNA adenine <=> Diphosphate + tRNA containing 6-isopentenyladenosine (R01122, EC 2.5.1.75). Catalysed by tRNA dimethylallyltransferase: B1812_01955.
  3-Methyl-2-oxobutanoic acid <=> [Dihydrolipoyllysine-residue (2-methylpropanoyl)transferase] S-(2-methylpropanoyl)dihydrolipoyllysine. 3-Methyl-2-oxobutanoic acid + Enzyme N6-(lipoyl)lysine <=> [Dihydrolipoyllysine-residue (2-methylpropanoyl)transferase] S-(2-methylpropanoyl)dihydrolipoyllysine + CO2 (R01701, EC 1.2.4.4). Catalysed by 2-oxoisovalerate dehydrogenase E1 component subunit alpha: B1812_16420; 2-oxoisovalerate dehydrogenase E1 component subunit beta: B1812_16425.
  2-Oxobutanoate <=> 2-(alpha-Hydroxypropyl)thiamine diphosphate. 2-Oxobutanoate + Thiamin diphosphate <=> 2-(alpha-Hydroxypropyl)thiamine diphosphate + CO2 (R10996, EC 1.2.4.4). Catalysed by 2-oxoisovalerate dehydrogenase E1 component subunit alpha: B1812_16420; 2-oxoisovalerate dehydrogenase E1 component subunit beta: B1812_16425.
  2-(alpha-Hydroxypropyl)thiamine diphosphate <=> Enzyme N6-(S-propyldihydrolipoyl)lysine. 2-(alpha-Hydroxypropyl)thiamine diphosphate + Enzyme N6-(lipoyl)lysine <=> Enzyme N6-(S-propyldihydrolipoyl)lysine + Thiamin diphosphate (R10997, EC 1.2.4.4). Catalysed by 2-oxoisovalerate dehydrogenase E1 component subunit alpha: B1812_16420; 2-oxoisovalerate dehydrogenase E1 component subunit beta: B1812_16425.
  (S)-3-Methyl-2-oxopentanoic acid <=> [Dihydrolipoyllysine-residue (2-methylpropanoyl)transferase] S-(2-methylbutanoyl)dihydrolipoyllysine. (S)-3-Methyl-2-oxopentanoic acid + Enzyme N6-(lipoyl)lysine <=> [Dihydrolipoyllysine-residue (2-methylpropanoyl)transferase] S-(2-methylbutanoyl)dihydrolipoyllysine + CO2 (R04225, EC 1.2.4.4). Catalysed by 2-oxoisovalerate dehydrogenase E1 component subunit alpha: B1812_16420; 2-oxoisovalerate dehydrogenase E1 component subunit beta: B1812_16425.
  (S)-2-Methylbutanoyl-CoA <=> [Dihydrolipoyllysine-residue (2-methylpropanoyl)transferase] S-(2-methylbutanoyl)dihydrolipoyllysine. (S)-2-Methylbutanoyl-CoA + Enzyme N6-(dihydrolipoyl)lysine <=> CoA + [Dihydrolipoyllysine-residue (2-methylpropanoyl)transferase] S-(2-methylbutanoyl)dihydrolipoyllysine (R03174, EC 2.3.1.168). Catalysed by 2-oxoisovalerate dehydrogenase E2 component (dihydrolipoyl transacylase): B1812_16430.
  D-Fructose <=> D-Fructose 6-phosphate. ATP + D-Fructose <=> ADP + D-Fructose 6-phosphate (R00760, EC 2.7.1.4). Catalysed by fructokinase: B1812_05170.
  D-Fructose 1-phosphate <=> Glycerone phosphate. D-Fructose 1-phosphate <=> Glycerone phosphate + D-Glyceraldehyde (R02568, EC 4.1.2.13). Catalysed by fructose-bisphosphate aldolase, class I: B1812_09170; fructose-bisphosphate aldolase, class II: B1812_11395.
  D-Mannose <=> D-Mannose 6-phosphate. Protein N(pi)-phospho-L-histidine + D-Mannose <=> Protein histidine + D-Mannose 6-phosphate (R02630, EC 2.7.1.191). Catalysed by mannose PTS system EIIA component: B1812_05340.
  beta-D-Glucose <=> beta-D-Glucose 6-phosphate. ATP + beta-D-Glucose <=> ADP + beta-D-Glucose 6-phosphate (R01600, EC 2.7.1.2). Catalysed by glucokinase: B1812_15765.
  alpha-D-Glucose <=> Dextrin. Dextrin + H2O <=> D-Glucose + Dextrin (R01791, EC 3.2.1.3). Catalysed by glucoamylase: B1812_19435.
  CTP <=> CMP. CTP + H2O <=> CMP + Diphosphate (R00515, EC 3.6.1.9, 3.6.1.-). Catalysed by nucleoside triphosphate diphosphatase: B1812_21070; nucleoside triphosphate pyrophosphatase: B1812_09870, B1812_16060.
  CMP <=> Cytidine. CMP + H2O <=> Cytidine + Orthophosphate (R00511, EC 3.1.3.5). Catalysed by 5'/3'-nucleotidase: B1812_00085.
  CDP <=> CMP. ATP + CMP <=> ADP + CDP (R00512, EC 2.7.4.25). Catalysed by CMP/dCMP kinase: B1812_05300.
  dCTP <=> dUTP. dCTP + H2O <=> dUTP + Ammonia (R02325, EC 3.5.4.13). Catalysed by dCTP deaminase: B1812_03560, B1812_15085.
  dUDP <=> dUMP. ATP + dUMP <=> ADP + dUDP (R02098, EC 2.7.4.9). Catalysed by dTMP kinase: B1812_21235.
  L-Lysine <=> (3S)-3,6-Diaminohexanoate (R00461, EC 5.4.3.2). Catalysed by lysine 2,3-aminomutase: B1812_19720.
  L-Serine <=> 5,10-Methylenetetrahydromethanopterin. L-Serine + 5,6,7,8-Tetrahydromethanopterin <=> 5,10-Methylenetetrahydromethanopterin + Glycine + H2O (R09099, EC 2.1.2.1). Catalysed by glycine hydroxymethyltransferase: B1812_07245, glyA.
  N-Acetyl-D-glucosamine <=> N-Acetyl-alpha-D-glucosamine 1-phosphate. N-Acetyl-D-glucosamine + ATP <=> N-Acetyl-alpha-D-glucosamine 1-phosphate + ADP (R08968, EC 2.7.1.162, 2.7.1.-). Catalysed by N-acetylmuramate 1-kinase: B1812_18535.
  Chitobiose <=> N-Acetyl-D-glucosamine. Chitobiose + H2O <=> 2 N-Acetyl-D-glucosamine (R00022, EC 3.2.1.52). Catalysed by beta-N-acetylhexosaminidase: B1812_06880.
  Uroporphyrinogen I <=> Coproporphyrinogen I. Uroporphyrinogen I <=> Coproporphyrinogen I + 4 CO2 (R04972, EC 4.1.1.37). Catalysed by uroporphyrinogen decarboxylase: B1812_09865.
  Heme <=> Heme O. Heme + H2O + trans,trans-Farnesyl diphosphate <=> Heme O + Diphosphate (R07411, EC 2.5.1.141). Catalysed by heme o synthase: B1812_00105.
  Heme O <=> Heme A. Heme O + H2O + 2 Acceptor <=> Heme A + 2 Reduced acceptor (R07412, EC 1.17.99.9). Catalysed by heme a synthase: B1812_11635.
  Hydroxyproline <=> L-1-Pyrroline-3-hydroxy-5-carboxylate. Hydroxyproline + NAD+ <=> L-1-Pyrroline-3-hydroxy-5-carboxylate + NADH + H+ (R03291, EC 1.5.1.2). Catalysed by pyrroline-5-carboxylate reductase: B1812_21295.
  Hydroxyproline <=> L-1-Pyrroline-3-hydroxy-5-carboxylate. Hydroxyproline + NADP+ <=> L-1-Pyrroline-3-hydroxy-5-carboxylate + NADPH + H+ (R03293, EC 1.5.1.2). Catalysed by pyrroline-5-carboxylate reductase: B1812_21295.
  alpha-D-Ribose 1-phosphate <=> D-Ribose 5-phosphate (R01057, EC 5.4.2.2). Catalysed by phosphomannomutase / phosphoglucomutase: B1812_02305.
  UMP <=> UTP. UTP + H2O <=> UMP + Diphosphate (R00662, EC 3.6.1.9, 3.6.1.-). Catalysed by nucleoside triphosphate diphosphatase: B1812_21070; nucleoside triphosphate pyrophosphatase: B1812_09870, B1812_16060.
  UMP <=> Uridine. UMP + H2O <=> Uridine + Orthophosphate (R00963, EC 3.1.3.5). Catalysed by 5'/3'-nucleotidase: B1812_00085.
  Thiamin diphosphate <=> Thiamin triphosphate. Thiamin diphosphate + ADP <=> Thiamin triphosphate + AMP (R11319, EC 2.7.4.3). Catalysed by adenylate kinase: B1812_15630.
  1-Phosphatidyl-D-myo-inositol <=> Inositol 1-phosphate. 1-Phosphatidyl-D-myo-inositol + H2O <=> Inositol 1-phosphate + 1,2-Diacyl-sn-glycerol (R03332, EC 3.1.4.3). Catalysed by phospholipase C: B1812_09770.
  Inositol 1-phosphate <=> myo-Inositol. Inositol 1-phosphate + H2O <=> myo-Inositol + Orthophosphate (R01185, EC 3.1.3.25). Catalysed by myo-inositol-1(or 4)-monophosphatase: B1812_07130, B1812_14030.
  Menaquinone <=> Menaquinol. Menaquinone + H+ + NADH <=> Menaquinol + NAD+ (R02964, EC 1.6.5.2). Catalysed by NAD(P)H dehydrogenase (quinone): B1812_15980; NAD(P)H dehydrogenase (quinone): B1812_07060.
  2-Polyprenyl-6-methoxyphenol <=> 2-Polyprenyl-6-methoxy-1,4-benzoquinone. 2-Polyprenyl-6-methoxyphenol + Oxygen <=> 2-Polyprenyl-6-methoxy-1,4-benzoquinone + H2O (R08773, EC 1.14.13.-). Catalysed by 2-octaprenyl-6-methoxyphenol hydroxylase: B1812_13795.
  2-Polyprenyl-6-methoxy-1,4-benzoquinone <=> 2-Polyprenyl-3-methyl-6-methoxy-1,4-benzoquinone. 2-Polyprenyl-6-methoxy-1,4-benzoquinone + S-Adenosyl-L-methionine <=> 2-Polyprenyl-3-methyl-6-methoxy-1,4-benzoquinone + S-Adenosyl-L-homocysteine (R08774). Catalysed by demethylmenaquinone methyltransferase / 2-methoxy-6-polyprenyl-1,4-benzoquinol methylase: B1812_01480.
  Links Ubiquinol and Ubiquinone. 2 Ubiquinol + Oxygen + 4 H+ <=> 2 Ubiquinone + 2 H2O + 4 H+ (R11325, EC 7.1.1.7). Catalysed by cytochrome bd ubiquinol oxidase subunit I: B1812_10350; cytochrome bd ubiquinol oxidase subunit II: B1812_10355.
  Links Ubiquinol and Ubiquinone. 2 Ubiquinol + Oxygen + 8 H+ <=> 2 Ubiquinone + 2 H2O + 8 H+ (R11335, EC 7.1.1.3). Catalysed by cytochrome o ubiquinol oxidase subunit II: B1812_07675; cytochrome o ubiquinol oxidase subunit I: B1812_07680.
  meso-2,6-Diaminoheptanedioate <=> UDP-N-acetylmuramoyl-L-alanyl-gamma-D-glutamyl-meso-2,6-diaminopimelate. ATP + UDP-N-acetylmuramoyl-L-alanyl-D-glutamate + meso-2,6-Diaminoheptanedioate <=> ADP + Orthophosphate + UDP-N-acetylmuramoyl-L-alanyl-gamma-D-glutamyl-meso-2,6-diaminopimelate (R02788, EC 6.3.2.13). Catalysed by UDP-N-acetylmuramoyl-L-alanyl-D-glutamate--2,6-diaminopimelate ligase: B1812_11695.
  UDP-N-acetylmuramoyl-L-alanyl-gamma-D-glutamyl-meso-2,6-diaminopimelate <=> UDP-N-acetylmuramoyl-L-alanyl-D-glutamyl-6-carboxy-L-lysyl-D-alanyl-D-alanine. ATP + UDP-N-acetylmuramoyl-L-alanyl-gamma-D-glutamyl-meso-2,6-diaminopimelate + D-Alanyl-D-alanine <=> ADP + Orthophosphate + UDP-N-acetylmuramoyl-L-alanyl-D-glutamyl-6-carboxy-L-lysyl-D-alanyl-D-alanine (R04617, EC 6.3.2.10). Catalysed by UDP-N-acetylmuramoyl-tripeptide--D-alanyl-D-alanine ligase: B1812_11700.
  UDP-N-acetylmuramoyl-L-alanyl-D-glutamyl-6-carboxy-L-lysyl-D-alanyl-D-alanine <=> Undecaprenyl-diphospho-N-acetylmuramoyl-L-alanyl-D-glutamyl-meso-2,6-diaminopimeloyl-D-alanyl-D-alanine. UDP-N-acetylmuramoyl-L-alanyl-D-glutamyl-6-carboxy-L-lysyl-D-alanyl-D-alanine + di-trans,poly-cis-Undecaprenyl phosphate <=> UMP + Undecaprenyl-diphospho-N-acetylmuramoyl-L-alanyl-D-glutamyl-meso-2,6-diaminopimeloyl-D-alanyl-D-alanine (R05630, EC 2.7.8.13). Catalysed by phospho-N-acetylmuramoyl-pentapeptide-transferase: B1812_11705.
  Undecaprenyl-diphospho-N-acetylmuramoyl-L-alanyl-D-glutamyl-meso-2,6-diaminopimeloyl-D-alanyl-D-alanine <=> Undecaprenyl-diphospho-N-acetylmuramoyl-(N-acetylglucosamine)-L-alanyl-D-glutamyl-meso-2,6-diaminopimeloyl-D-alanyl-D-alanine. Undecaprenyl-diphospho-N-acetylmuramoyl-L-alanyl-D-glutamyl-meso-2,6-diaminopimeloyl-D-alanyl-D-alanine + UDP-N-acetyl-alpha-D-glucosamine <=> Undecaprenyl-diphospho-N-acetylmuramoyl-(N-acetylglucosamine)-L-alanyl-D-glutamyl-meso-2,6-diaminopimeloyl-D-alanyl-D-alanine + UDP (R05032, EC 2.4.1.227). Catalysed by UDP-N-acetylglucosamine--N-acetylmuramyl-(pentapeptide) pyrophosphoryl-undecaprenol N-acetylglucosamine transferase: B1812_11720.
  UDP-glucose <=> D-Glucose 1-phosphate. UDP-glucose + H2O <=> UMP + D-Glucose 1-phosphate (R00287, EC 3.6.1.9). Catalysed by nucleoside triphosphate diphosphatase: B1812_21070.
  UDP-glucose <=> alpha,alpha'-Trehalose 6-phosphate. UDP-glucose + alpha-D-Glucose 6-phosphate <=> UDP + alpha,alpha'-Trehalose 6-phosphate (R02737, EC 2.4.1.15). Catalysed by trehalose 6-phosphate synthase: B1812_00755, B1812_04930, B1812_14510.
  alpha,alpha'-Trehalose 6-phosphate <=> alpha,alpha-Trehalose. alpha,alpha'-Trehalose 6-phosphate + H2O <=> alpha,alpha-Trehalose + Orthophosphate (R02778, EC 3.1.3.12). Catalysed by trehalose 6-phosphate phosphatase: B1812_09215.
  Cellobiose <=> D-Glucose. Cellobiose + H2O <=> 2 D-Glucose (R00306, EC 3.2.1.21). Catalysed by beta-glucosidase: B1812_15755.
  Cellodextrin <=> Cellobiose. Cellodextrin + (n-2) H2O <=> (n-2) D-Glucose + Cellobiose (R02887, EC 3.2.1.21). Catalysed by beta-glucosidase: B1812_15755.
  beta-D-Glucoside <=> D-Glucose. beta-D-Glucoside + H2O <=> D-Glucose + ROH (R03527, EC 3.2.1.21). Catalysed by beta-glucosidase: B1812_15755.
  D-Glucuronolactone <=> D-Glucarate. D-Glucuronolactone + NAD+ + 2 H2O <=> D-Glucarate + NADH + H+ (R02957, EC 1.2.1.3). Catalysed by aldehyde dehydrogenase (NAD+): B1812_01610.
  O-Succinyl-L-homoserine <=> L-Homocysteine. O-Succinyl-L-homoserine + Hydrogen sulfide <=> L-Homocysteine + Succinate (R01288, EC 2.5.1.-). Catalysed by O-succinylhomoserine sulfhydrylase: B1812_12235.
  Indole-3-acetaldehyde <=> Indole-3-acetate. Indole-3-acetaldehyde + NAD+ + H2O <=> Indole-3-acetate + NADH + H+ (R02678, EC 1.2.1.3). Catalysed by aldehyde dehydrogenase (NAD+): B1812_01610.
  (Indol-3-yl)acetamide <=> Indole-3-acetate. (Indol-3-yl)acetamide + H2O <=> Indole-3-acetate + Ammonia (R03096, EC 3.5.1.4). Catalysed by amidase: B1812_17615.
  3-Hydroxyanthranilate <=> Cinnavalininate. 2 3-Hydroxyanthranilate + 4 Oxygen <=> Cinnavalininate + 2 Superoxide + 2 Hydrogen peroxide + 2 H+ (R02670, EC 1.11.1.21). Catalysed by catalase-peroxidase: B1812_08190.
  Nicotinate D-ribonucleotide <=> Nicotinate. Nicotinate D-ribonucleotide + Diphosphate + ADP + Orthophosphate <=> Nicotinate + 5-Phospho-alpha-D-ribose 1-diphosphate + ATP + H2O + H+ (R01724, EC 6.3.4.21). Catalysed by nicotinate phosphoribosyltransferase: B1812_05070.
  Nicotinate <=> Nicotinamide. Nicotinamide + H2O <=> Nicotinate + Ammonia (R01268, EC 3.5.1.19). Catalysed by nicotinamidase/pyrazinamidase: B1812_05080.
  Nicotinate D-ribonucleotide <=> Deamino-NAD+. Deamino-NAD+ + H2O <=> AMP + Nicotinate D-ribonucleotide (R03004, EC 3.6.1.9). Catalysed by nucleoside triphosphate diphosphatase: B1812_21070.
  Nicotinate D-ribonucleotide <=> Nicotinate D-ribonucleoside. Nicotinate D-ribonucleotide + H2O <=> Nicotinate D-ribonucleoside + Orthophosphate (R03346, EC 3.1.3.5). Catalysed by 5'/3'-nucleotidase: B1812_00085.
  NAD+ <=> NADP+. ATP + NAD+ <=> ADP + NADP+ (R00104, EC 2.7.1.23). Catalysed by NAD+ kinase: B1812_02915.
  NAD+ <=> Nicotinamide. NAD+ + Histone N6-acetyl-L-lysine + H2O <=> Nicotinamide + Histone-L-lysine + O-Acetyl-ADP-ribose + H+ (R10633, EC 2.3.1.286). Catalysed by NAD-dependent protein deacetylase/lipoamidase: B1812_12390.
  NAD+ <=> Nicotinamide. NAD+ + Protein N6-acetyl-L-lysine + H2O <=> Nicotinamide + Protein lysine + O-Acetyl-ADP-ribose + H+ (R10634, EC 2.3.1.286). Catalysed by NAD-dependent protein deacetylase/lipoamidase: B1812_12390.
  NAD+ <=> NADP+. NADPH + NAD+ + H+ <=> NADP+ + NADH + H+ (R13176, EC 7.1.1.1). Catalysed by proton-translocating NAD(P)+ transhydrogenase subunit alpha: B1812_17400, B1812_17405; proton-translocating NAD(P)+ transhydrogenase subunit beta: B1812_17410.
  dGDP <=> dGTP. dGTP + Pyruvate <=> dGDP + Phosphoenolpyruvate (R01858, EC 2.7.1.40). Catalysed by pyruvate kinase: B1812_06770, B1812_06945.
  dGDP <=> dGMP. ATP + dGMP <=> ADP + dGDP (R02090, EC 2.7.4.8). Catalysed by guanylate kinase: B1812_14795.
  dCDP <=> dCMP. ATP + dCMP <=> ADP + dCDP (R01665, EC 2.7.4.25). Catalysed by CMP/dCMP kinase: B1812_05300.
  Links Enzyme N6-(lipoyl)lysine + 4-Methyl-2-oxopentanoate and [Dihydrolipoyllysine-residue (2-methylpropanoyl)transferase] S-(3-methylbutanoyl)dihydrolipoyllysine. 4-Methyl-2-oxopentanoate + Enzyme N6-(lipoyl)lysine <=> [Dihydrolipoyllysine-residue (2-methylpropanoyl)transferase] S-(3-methylbutanoyl)dihydrolipoyllysine + CO2 (R01702, EC 1.2.4.4). Catalysed by 2-oxoisovalerate dehydrogenase E1 component subunit alpha: B1812_16420; 2-oxoisovalerate dehydrogenase E1 component subunit beta: B1812_16425.
  L-Alanine <=> Pyruvate. L-Alanine + NAD+ + H2O <=> Pyruvate + Ammonia + NADH + H+ (R00396, EC 1.4.1.1). Catalysed by alanine dehydrogenase: B1812_05090.
  L-Alanine <=> D-Alanine (R00401, EC 5.1.1.1). Catalysed by alanine racemase: B1812_06180.
  Formylmethanofuran <=> Formate. Formylmethanofuran + H2O <=> Formate + Methanofuran (R08060, EC 1.2.7.12). Catalysed by formylmethanofuran dehydrogenase subunit A: B1812_13890, B1812_16140; formylmethanofuran dehydrogenase subunit B: B1812_16135; formylmethanofuran dehydrogenase subunit C: B1812_16150.
  Formate <=> CO2. Formate + NAD+ <=> H+ + CO2 + NADH (R00519, EC 1.17.1.9). Catalysed by formate dehydrogenase: B1812_11270; formate dehydrogenase major subunit: B1812_11280, B1812_20185; formate dehydrogenase iron-sulfur subunit: B1812_20190; formate dehydrogenase subunit delta: B1812_20170, B1812_20175; formate dehydrogenase subunit gamma: B1812_20195.
  Formate <=> Oxalate. Oxalate <=> Formate + CO2 (R00522, EC 4.1.1.2). Catalysed by oxalate decarboxylase: B1812_07745, B1812_21095, B1812_21100.
  5,10-Methenyltetrahydromethanopterin <=> 5,10-Methylenetetrahydromethanopterin. 5,10-Methylenetetrahydromethanopterin + NADP+ <=> 5,10-Methenyltetrahydromethanopterin + NADPH (R08059, EC 1.5.1.-). Catalysed by methylenetetrahydrofolate/methylenetetrahydromethanopterin dehydrogenase (NADP+): B1812_17515; methylene-tetrahydromethanopterin dehydrogenase: B1812_17885.
  4-Guanidinobutanamide <=> 4-Guanidinobutanoate. 4-Guanidinobutanamide + H2O <=> 4-Guanidinobutanoate + Ammonia (R03180, EC 3.5.1.4). Catalysed by amidase: B1812_17615.
  4-Guanidinobutanoate <=> 4-Aminobutanoate. L-Arginine + 4-Aminobutanoate <=> L-Ornithine + 4-Guanidinobutanoate (R01989, EC 2.1.4.1). Catalysed by glycine amidinotransferase: B1812_00380.
  Indole <=> L-Tryptophan. L-Serine + Indole <=> L-Tryptophan + H2O (R00674, EC 4.2.1.20). Catalysed by tryptophan synthase alpha chain: B1812_11140; tryptophan synthase beta chain: B1812_10510.
  Pyridoxal phosphate <=> Pyridoxamine phosphate. Pyridoxamine phosphate + H2O + Oxygen <=> Pyridoxal phosphate + Ammonia + Hydrogen peroxide (R00277, EC 1.4.3.5). Catalysed by pyridoxamine 5'-phosphate oxidase: B1812_18475.
  O-Phospho-L-serine <=> L-Cysteine. O-Phospho-L-serine + Hydrogen sulfide <=> L-Cysteine + Orthophosphate (R07274, EC 2.5.1.47). Catalysed by cysteine synthase: B1812_04185, B1812_18885, B1812_20270.
  Tryptamine <=> Indole-3-acetaldehyde. Tryptamine + H2O + Oxygen <=> Indole-3-acetaldehyde + Ammonia + Hydrogen peroxide (R02173, EC 1.4.3.4). Catalysed by monoamine oxidase: B1812_02235, B1812_08060.
  dTTP <=> dTMP. dTTP + H2O <=> dTMP + Diphosphate (R11323, EC 3.6.1.9, 3.6.1.-). Catalysed by nucleoside triphosphate diphosphatase: B1812_21070; nucleoside triphosphate pyrophosphatase: B1812_09870, B1812_16060.
  Thymidine <=> dTMP. dTMP + H2O <=> Thymidine + Orthophosphate (R01569, EC 3.1.3.5, 3.1.3.89). Catalysed by 5'/3'-nucleotidase: B1812_00085; 5'-nucleotidase: B1812_03815.
  Toluene <=> 4-Cresol. Toluene + NADH + H+ + Oxygen <=> 4-Cresol + NAD+ + H2O (R05666, EC 1.14.13.236). Catalysed by toluene monooxygenase system ferredoxin subunit: B1812_07855.
  7,8-Diaminononanoate <=> 8-Amino-7-(carboxyamino)nonanoate. 7,8-Diaminononanoate + CO2 <=> 8-Amino-7-(carboxyamino)nonanoate (R12933, EC 6.3.3.3). Catalysed by dethiobiotin synthetase: B1812_14725.
  3-Hydroxypimeloyl-CoA <=> 3-Oxopimeloyl-CoA. 3-Hydroxypimeloyl-CoA + NAD+ <=> 3-Oxopimeloyl-CoA + NADH + H+ (R05305, EC 1.1.1.35). Catalysed by 3-hydroxyacyl-CoA dehydrogenase / enoyl-CoA hydratase / 3-hydroxybutyryl-CoA epimerase: B1812_13225.
  Biotin <=> Biotinyl-5'-AMP. ATP + Biotin <=> Diphosphate + Biotinyl-5'-AMP (R01074, EC 6.3.4.15). Catalysed by BirA family transcriptional regulator, biotin operon repressor / biotin---[acetyl-CoA-carboxylase] ligase: B1812_03650.
  Biotinyl-5'-AMP <=> Holo-[carboxylase]. Biotinyl-5'-AMP + Apo-[carboxylase] <=> AMP + Holo-[carboxylase] (R05145, EC 6.3.4.15). Catalysed by BirA family transcriptional regulator, biotin operon repressor / biotin---[acetyl-CoA-carboxylase] ligase: B1812_03650.
  HCO3- <=> CO2. HCO3- + H+ <=> CO2 + H2O (R10092, EC 4.2.1.1). Catalysed by carbonic anhydrase: B1812_01215, B1812_12700, B1812_12795, B1812_16115, B1812_16265, B1812_16325; carbonic anhydrase: B1812_01925.
  Starch <=> alpha-D-Glucose. Starch + H2O <=> D-Glucose + Starch (R01790, EC 3.2.1.3). Catalysed by glucoamylase: B1812_19435.
  Tetrahydrobiopterin <=> 4a-Hydroxytetrahydrobiopterin. L-Phenylalanine + Tetrahydrobiopterin + Oxygen <=> L-Tyrosine + 4a-Hydroxytetrahydrobiopterin (R07211, EC 1.14.16.1). Catalysed by phenylalanine-4-hydroxylase: B1812_16370.
  4a-Hydroxytetrahydrobiopterin <=> Dihydrobiopterin. 4a-Hydroxytetrahydrobiopterin <=> Dihydrobiopterin + H2O (R04734, EC 4.2.1.96). Catalysed by 4a-hydroxytetrahydrobiopterin dehydratase: B1812_13620.
  Tetrahydrobiopterin <=> 7,8-Dihydrobiopterin. Tetrahydrobiopterin + NADP+ <=> 7,8-Dihydrobiopterin + NADPH + H+ (R11765, EC 1.5.1.3). Catalysed by dihydrofolate reductase: B1812_10365.
  Naringenin <=> Naringenin 7-O-beta-D-glucoside. Naringenin 7-O-beta-D-glucoside + H2O <=> Naringenin + beta-D-Glucose (R13081, EC 3.2.1.21). Catalysed by beta-glucosidase: B1812_15755.
  Tyramine <=> 4-Hydroxyphenylacetaldehyde. Tyramine + H2O + Oxygen <=> 4-Hydroxyphenylacetaldehyde + Ammonia + Hydrogen peroxide (R02382, EC 1.4.3.4). Catalysed by monoamine oxidase: B1812_02235, B1812_08060.
  1-Hydroxy-1,2-dihydrolycopene <=> 3,4-Dihydroanhydrorhodovibrin. 1-Hydroxy-1,2-dihydrolycopene + S-Adenosyl-L-methionine <=> 3,4-Dihydroanhydrorhodovibrin + S-Adenosyl-L-homocysteine (R07527, EC 2.1.1.210). Catalysed by demethylspheroidene O-methyltransferase: B1812_02310.
  3',4'-Dihydrorhodovibrin <=> 3,4,3',4'-Tetrahydrospirilloxanthin. 3',4'-Dihydrorhodovibrin + S-Adenosyl-L-methionine <=> 3,4,3',4'-Tetrahydrospirilloxanthin + S-Adenosyl-L-homocysteine (R07529, EC 2.1.1.210). Catalysed by demethylspheroidene O-methyltransferase: B1812_02310.
  (S)-4-Hydroxymandelonitrile <=> Dhurrin. Dhurrin + H2O <=> (S)-4-Hydroxymandelonitrile + beta-D-Glucose (R10035, EC 3.2.1.21). Catalysed by beta-glucosidase: B1812_15755.
  3-Dehydrosphinganine <=> Oxidized ceramide. 3-Dehydrosphinganine + Acyl-CoA <=> Oxidized ceramide + CoA (R13552, EC 2.3.1.-). Catalysed by bacterial ceramide synthase: B1812_10570.
  Reduced FMN <=> FMN. Reduced FMN + NADP+ <=> FMN + NADPH + H+ (R05706, EC 1.5.1.38). Catalysed by FMN reductase: B1812_04410.
  Reduced FMN <=> Dimethylbenzimidazole. Reduced FMN + Oxygen <=> Dimethylbenzimidazole + D-Erythrose 4-phosphate + H2O (R09083, EC 1.13.11.79). Catalysed by 5,6-dimethylbenzimidazole synthase: B1812_02980.
  5,6,7,8-Tetrahydromethanopterin + Formaldehyde <=> 5,10-Methylenetetrahydromethanopterin. 5,6,7,8-Tetrahydromethanopterin + Formaldehyde <=> 5,10-Methylenetetrahydromethanopterin + H2O (R08058, EC 4.2.1.147). Catalysed by 5,6,7,8-tetrahydromethanopterin hydro-lyase: B1812_14735, B1812_14740, B1812_18000.
  Molybdoenzyme molybdenum cofactor <=> Guanylyl molybdenum cofactor. Molybdoenzyme molybdenum cofactor + GTP <=> Guanylyl molybdenum cofactor + Diphosphate (R11581, EC 2.7.7.77). Catalysed by molybdenum cofactor guanylyltransferase: B1812_18785.
  Dopamine <=> 3,4-Dihydroxyphenylacetaldehyde. Dopamine + H2O + Oxygen <=> 3,4-Dihydroxyphenylacetaldehyde + Ammonia + Hydrogen peroxide (R04300, EC 1.4.3.4). Catalysed by monoamine oxidase: B1812_02235, B1812_08060.
  3-Methoxytyramine <=> 3-Methoxy-4-hydroxyphenylacetaldehyde. 3-Methoxytyramine + H2O + Oxygen <=> 3-Methoxy-4-hydroxyphenylacetaldehyde + Hydrogen peroxide + Ammonia (R04890, EC 1.4.3.4). Catalysed by monoamine oxidase: B1812_02235, B1812_08060.
  5-Oxoproline <=> L-Glutamate. ATP + 5-Oxoproline + 2 H2O <=> ADP + Orthophosphate + L-Glutamate (R00251, EC 3.5.2.9). Catalysed by 5-oxoprolinase (ATP-hydrolysing) subunit A: B1812_07045; 5-oxoprolinase (ATP-hydrolysing) subunit C: B1812_07035.
  Propanoate <=> Propanoyl-CoA. ATP + Propanoate + CoA <=> AMP + Diphosphate + Propanoyl-CoA (R00925, EC 6.2.1.1). Catalysed by acetyl-CoA synthetase: B1812_11570.
  Propanoate <=> Propanoyl-CoA. Acetyl-CoA + Propanoate <=> Acetate + Propanoyl-CoA (R00928, EC 2.8.3.1). Catalysed by propionate CoA-transferase: B1812_05755.
  Propanoate <=> Propanoyl phosphate. ATP + Propanoate <=> ADP + Propanoyl phosphate (R01353, EC 2.7.2.1). Catalysed by acetate kinase: B1812_12045.
  D-Tagatose 6-phosphate <=> D-Tagatose 1,6-bisphosphate. D-Tagatose 6-phosphate + ATP <=> D-Tagatose 1,6-bisphosphate + ADP (R03236, EC 2.7.1.11). Catalysed by ATP-dependent phosphofructokinase / diphosphate-dependent phosphofructokinase: B1812_09340.
  myo-Inositol 4-phosphate <=> myo-Inositol. myo-Inositol 4-phosphate + H2O <=> myo-Inositol + Orthophosphate (R01186, EC 3.1.3.25). Catalysed by myo-inositol-1(or 4)-monophosphatase: B1812_07130, B1812_14030.
  4-Aminobutyraldehyde <=> 4-Aminobutanoate. 4-Aminobutyraldehyde + NADP+ + H2O <=> 4-Aminobutanoate + NADPH + H+ (R01986, EC 1.2.1.3). Catalysed by aldehyde dehydrogenase (NAD+): B1812_01610.
  4-Aminobutyraldehyde <=> 4-Aminobutanoate. 4-Aminobutyraldehyde + NAD+ + H2O <=> 4-Aminobutanoate + NADH + H+ (R02549, EC 1.2.1.3). Catalysed by aldehyde dehydrogenase (NAD+): B1812_01610.
  5-Hydroxy-L-tryptophan <=> 5-Hydroxy-N-formylkynurenine. 5-Hydroxy-L-tryptophan + Oxygen <=> 5-Hydroxy-N-formylkynurenine (R02702, EC 1.13.11.52). Catalysed by indoleamine 2,3-dioxygenase: B1812_07760.
  L-Noradrenaline <=> 3,4-Dihydroxymandelaldehyde. L-Noradrenaline + H2O + Oxygen <=> 3,4-Dihydroxymandelaldehyde + Ammonia + Hydrogen peroxide (R02532, EC 1.4.3.4). Catalysed by monoamine oxidase: B1812_02235, B1812_08060.
  3,4-Dihydroxymandelaldehyde <=> L-Adrenaline. L-Adrenaline + H2O + Oxygen <=> 3,4-Dihydroxymandelaldehyde + Methylamine + Hydrogen peroxide (R02919, EC 1.4.3.4). Catalysed by monoamine oxidase: B1812_02235, B1812_08060.
  L-Metanephrine <=> 3-Methoxy-4-hydroxyphenylglycolaldehyde. L-Metanephrine + H2O + Oxygen <=> 3-Methoxy-4-hydroxyphenylglycolaldehyde + Hydrogen peroxide + Methylamine (R04894, EC 1.4.3.4). Catalysed by monoamine oxidase: B1812_02235, B1812_08060.
  3,4-Dihydroxymandelaldehyde <=> 3,4-Dihydroxyphenylethyleneglycol. 3,4-Dihydroxyphenylethyleneglycol + NAD+ <=> 3,4-Dihydroxymandelaldehyde + NADH + H+ (R04880, EC 1.1.1.1). Catalysed by alcohol dehydrogenase, propanol-preferring: B1812_18345.
  L-Normetanephrine <=> 3-Methoxy-4-hydroxyphenylglycolaldehyde. L-Normetanephrine + H2O + Oxygen <=> 3-Methoxy-4-hydroxyphenylglycolaldehyde + Ammonia + Hydrogen peroxide (R04893, EC 1.4.3.4). Catalysed by monoamine oxidase: B1812_02235, B1812_08060.
  Creatinine <=> Creatine. Creatinine + H2O <=> Creatine (R01884, EC 3.5.2.10). Catalysed by creatinine amidohydrolase: B1812_17845.
  L-Glutamate 5-semialdehyde <=> L-Glutamate. L-Glutamate 5-semialdehyde + NAD+ + H2O <=> L-Glutamate + NADH + H+ (R00245, EC 1.2.1.88). Catalysed by RHH-type transcriptional regulator, proline utilization regulon repressor / proline dehydrogenase / delta 1-pyrroline-5-carboxylate dehydrogenase: B1812_02890.
  3'-Phosphoadenylyl sulfate <=> Adenylyl sulfate. 3'-Phosphoadenylyl sulfate + H2O <=> Adenylyl sulfate + Orthophosphate (R00508, EC 3.1.3.7). Catalysed by 3'(2'), 5'-bisphosphate nucleotidase: B1812_11865.
  sn-Glycerol 3-phosphate <=> Glycerone phosphate. sn-Glycerol 3-phosphate + NAD+ <=> Glycerone phosphate + NADH + H+ (R00842, EC 1.1.1.94). Catalysed by glycerol-3-phosphate dehydrogenase (NAD(P)+): B1812_05195.
